mcadre_results (LewisLabUCSD/iCHO3K): Arginine and Proline Metabolism
Organism: Homo sapiens
33 reactions and 33 genes.

1. adenosylmethionine decarboxylase, EC 4.1.1.50
   S-Adenosyl-L-methionine + H+ -> S-Adenosylmethioninamine + CO2  (cytosol)
   Genes: AMD1

2. arginine decarboxylase (m), EC 4.1.1.19
   L-Arginine + H+ -> Agmatine + CO2  (mitochondrion)
   Genes: AZIN2

3. agmatinase (m), EC 3.5.3.11
   Agmatine + H2O -> Putrescine + Urea  (mitochondrion)
   Genes: AGMAT

4. D-proline oxidase, perixosomal, EC 1.4.3.3
   O2 + D-Proline -> 1-Pyrroline-2-carboxylate + Hydrogen peroxide + H+  (peroxisome)
   Genes: DAO

5. L-glutamate 5-semialdehyde dehydratase, reversible, mitochondrial
   L-Glutamate 5-semialdehyde <-> 1-Pyrroline-5-carboxylate + H2O + H+  (mitochondrion)

6. pyrroline-5-carboxylate reductase (m), EC 1.5.1.2
   1-Pyrroline-5-carboxylate + 2 H+ + NADPH -> NADP+ + L-Proline  (mitochondrion)
   Genes: (PYCR1) or (PYCR1)

7. proline oxidase (NAD), mitochondrial, EC 1.5.1.2, 1.5.99.8
   NAD+ + L-Proline -> 1-Pyrroline-5-carboxylate + 2 H+ + NADH  (mitochondrion)
   Genes: PRODH

8. pyrroline-5-carboxylate reductase (m), EC 1.5.1.2, 1.5.99.8
   1-Pyrroline-5-carboxylate + 2 H+ + NADH -> NAD+ + L-Proline  (mitochondrion)
   Genes: (PYCR1) or (PYCR1)

9. Proline dehydrogenase (m), EC 1.5.-.-, 1.5.99.8
   FAD + L-Proline -> 1-Pyrroline-5-carboxylate + FADH2 + H+  (mitochondrion)
   Genes: PRODH

10. L-hydroxyproline dehydrogenase (NAD), mitochondrial, EC 1.5.1.12, 1.5.1.2
   trans-4-Hydroxy-L-proline + NAD+ -> L-1-Pyrroline-3-hydroxy-5-carboxylate + 2 H+ + NADH  (mitochondrion)
   Genes: (ALDH4A1) or (ALDH4A1)

11. L-1-pyrroline-3-hydroxy-5-carboxylate dehydrogenase, EC 1.2.1.88, 1.5.1, 1.5.1.12
   L-1-Pyrroline-3-hydroxy-5-carboxylate + 2 H2O + NAD+ -> L-erythro-4-Hydroxyglutamate + H+ + NADH  (mitochondrion)
   Genes: (ALDH4A1) or (ALDH4A1)

12. L-4-hydroxyglutamate semialdehyde dehydrogenase, mitochondrial, EC 1.2.1, 1.2.1.88
   L-4-Hydroxyglutamate semialdehyde + H2O + NAD+ <-> L-erythro-4-Hydroxyglutamate + 2 H+ + NADH  (mitochondrion)
   Genes: (ALDH4A1) or (ALDH4A1)

13. L-erythro-4-Hydroxyglutamate:2-oxoglutarate aminotransferase 2, mitochondrial
   L-erythro-4-Hydroxyglutamate + Oxaloacetate -> 4-Hydroxy-2-oxoglutarate + L-Aspartate  (mitochondrion)
   Genes: GOT2

14. 2-dehydro-3-deoxy-phosphogluconate aldolase, mitochondrial, EC 4.1.3.16, 4.1.3.42
   4-Hydroxy-2-oxoglutarate <-> Glyoxylate + Pyruvate  (mitochondrion)

15. L-erythro-4-Hydroxyglutamate:2-oxoglutarate aminotransferase, mitochondrial, EC 2.6.1.23
   2-Oxoglutarate + L-erythro-4-Hydroxyglutamate -> 4-Hydroxy-2-oxoglutarate + L-Glutamate  (mitochondrion)
   Genes: GOT2

16. L-1-Pyrroline-3-hydroxy-5-carboxylate spontaneous conversion to L-4-Hydroxyglutamate semialdehyde, mitochondrial
   L-1-Pyrroline-3-hydroxy-5-carboxylate + H2O + H+ <-> L-4-Hydroxyglutamate semialdehyde  (mitochondrion)

17. 5'-methylthioadenosine phosphorylase, EC 2.4.2.28
   5-Methylthioadenosine + Phosphate -> 5-Methylthio-5-deoxy-D-ribose 1-phosphate + Adenine  (cytosol)
   Genes: MTAP

18. 5-methylthioribose-1-phosphate isomerase, EC 5.3.1.23
   5-Methylthio-5-deoxy-D-ribose 1-phosphate <-> 5-Methylthio-5-deoxy-D-ribulose 1-phosphate  (cytosol)

19. 5-Methylthio-5-deoxy-D-ribulose 1-phosphate dehydratase, EC 4.2.1.109
   5-Methylthio-5-deoxy-D-ribulose 1-phosphate -> 2,3-diketo-5-methylthio-1-phosphopentane + H2O  (cytosol)

20. 2,3-diketo-5-methylthio-1-phosphopentane degradation reaction
   2,3-diketo-5-methylthio-1-phosphopentane + H2O + O2 -> 2-keto-4-methylthiobutyrate + Formate + 2 H+ + Phosphate  (cytosol)

21. 2-keto-4-methylthiobutyrate transamination
   2-keto-4-methylthiobutyrate + L-Glutamine + H+ -> L-Glutamate + L-Methionine  (cytosol)

22. 2-keto-4-methylthiobutyrate transamination, EC 2.6.1.5, 2.6.1.57
   2-keto-4-methylthiobutyrate + L-Glutamate -> 2-Oxoglutarate + L-Methionine  (cytosol)

23. L-erythro-4-Hydroxyglutamate:2-oxoglutarate aminotransferase, EC 2.6.1.23
   2-Oxoglutarate + L-erythro-4-Hydroxyglutamate -> 4-Hydroxy-2-oxoglutarate + L-Glutamate  (cytosol)
   Genes: GOT1

24. N4-Acetylaminobutanal:NAD+ oxidoreductase (m), EC 1.2.1.3
   H2O + N4-Acetylaminobutanal + NAD+ -> 4-Acetamidobutanoate + 2 H+ + NADH  (mitochondrion)
   Genes: (ALDH2) or (ALDH4A1) or (ALDH1B1)

25. Nitric Oxide Synthase (intermediate forming), EC 1.14.13.39
   L-Arginine + H+ + NADPH + O2 -> H2O + NADP+ + N-(omega)-Hydroxyarginine  (cytosol)
   Genes: (NOS3) or (NOS2P2) or (NOS1) or (NOS2) or (NOS2) or (NOS2P1)

26. Nitric Oxide Synthase (NO forming), EC 1.14.13.39
   NADPH + 2 N-(omega)-Hydroxyarginine + 2 O2 -> 2 L-Citrulline + 2 H2O + H+ + NADP+ + 2 Nitric oxide  (cytosol)
   Genes: (NOS3) or (NOS2P2) or (NOS1) or (NOS2) or (NOS2) or (NOS2P1)

27. proline oxidase (L-proline, NAD), EC 1.5.1.2, 1.5.99.8
   NAD+ + L-Proline -> 1-Pyrroline-5-carboxylate + 2 H+ + NADH  (cytosol)
   Genes: PRODH2

28. L-Proline,2-oxoglutarate:oxygen oxidoreductase (4-hydroxylating) (ER), EC 1.14.11, 1.14.11.2
   2-Oxoglutarate + O2 + L-Proline -> trans-4-Hydroxy-L-proline + CO2 + Succinate  (endoplasmic reticulum)
   Genes: (P4HA1) and (P4HB) or (P4HA2) and (P4HB)

29. Proline dehydrogenase, EC 1.5.-.-, 1.5.99.8
   FAD + L-Proline -> 1-Pyrroline-5-carboxylate + FADH2 + H+  (cytosol)
   Genes: PRODH2

30. Putrescine acetyltransferase, EC 2.3.1.57
   Acetyl-CoA + Putrescine -> N-Acetylputrescine + CoA + H+  (cytosol)
   Genes: (SAT1) or (SAT2)

31. N-acetylputrescine: oxygen oxireductase (deaminating), EC 1.4.3.4
   N-Acetylputrescine + H2O + O2 -> Hydrogen peroxide + N4-Acetylaminobutanal + Ammonium  (cytosol)
   Genes: (MAOA) or (MAOB)

32. N4-Acetylaminobutanal:NAD+ oxidoreductase, EC 1.2.1.3
   H2O + N4-Acetylaminobutanal + NAD+ -> 4-Acetamidobutanoate + 2 H+ + NADH  (cytosol)
   Genes: (ALDH1A2) or (ALDH7A1) or (ALDH1A1) or (ALDH3A2) or (ALDH1A2) or (ALDH9A1) or (ALDH1A2)

33. Putrescine:oxygen oxidoreductase (deaminating), EC 1.4.3.10, 1.4.3.22, 1.4.3.6
   H2O + O2 + Putrescine -> 4-Aminobutanal + Hydrogen peroxide + Ammonium  (cytosol)
   Genes: (AOC1) or (AOC2) or (AOC3) or (AOC2)